Glutamicibacter_sp_S15_bc15_testmultiplegenomes (TheMEMOLab/SalmonMicrobialGenomeAtlas_SMGA): Thiamine metabolism
Organism: an organism or community that the file does not name
10 reactions and 9 genes.
The model file names no subsystems; reactions are grouped by the subsystem or pathway that their identifiers have in BiGG, VMH, KEGG or MetaCyc, so a group may be only a fragment of its pathway.

reaction | equation | compartment | EC | gene rule | PMID
R_rxn01537: Thiamin hydrolase | H2O + Thiamin -> H+ + 4-Amino-5-hydroxymethyl-2-methylpyrimidine + 4-Methyl-5-(2-hydroxyethyl)-thiazole | cytosol | 3.5.99.2 | Glutamicibacter_sp._S15_bc15__testmultiplegenomes.RAST.CDS.561 | -
R_rxn02484: ATP 4 amino 5 hydroxymethyl 2 methylpyrimidine 5 phosphotransferase | ATP + 4-Amino-5-hydroxymethyl-2-methylpyrimidine -> H+ + ADP + 4-Amino-2-methyl-5-phosphomethylpyrimidine | cytosol | 2.7.1.49 | Glutamicibacter_sp._S15_bc15__testmultiplegenomes.RAST.CDS.891 or Glutamicibacter_sp._S15_bc15__testmultiplegenomes.RAST.CDS.561 | -
R_rxn03108: ATP 4 amino 2 methyl 5 phosphomethylpyrimidine phosphotransferase | ATP + H+ + 4-Amino-2-methyl-5-phosphomethylpyrimidine -> ADP + 2-Methyl-4-amino-5-hydroxymethylpyrimidine diphosphate | cytosol | 2.7.4.7 | Glutamicibacter_sp._S15_bc15__testmultiplegenomes.RAST.CDS.891 or Glutamicibacter_sp._S15_bc15__testmultiplegenomes.RAST.CDS.561 | -
R_rxn02305: 2 methyl 4 amino 5 hydroxymethylpyrimidine diphosphate 4 methyl 5 2 phosphoethyl thiazole 2 methyl 4 aminopyridine 5 methenyltransferase | 4-Methyl-5-(2-phosphoethyl)-thiazole + 2-Methyl-4-amino-5-hydroxymethylpyrimidine diphosphate -> Diphosphate + Thiamin monophosphate | cytosol | 2.5.1.3 | Glutamicibacter_sp._S15_bc15__testmultiplegenomes.RAST.CDS.562 | -
R_rxn00438: ATP thiamin phosphate phosphotransferase | ATP + H+ + Thiamin monophosphate -> ADP + Thiamine diphosphate | cytosol | 2.7.4.16 | Glutamicibacter_sp._S15_bc15__testmultiplegenomes.RAST.CDS.2153 | -
R_rxn23042: thiamine phosphate diphosphorylase | 2 H+ + 2-Methyl-4-amino-5-hydroxymethylpyrimidine diphosphate + 2-(2-Carboxy-4-methylthiazol-5-yl)ethyl phosphate -> Diphosphate + CO2 + Thiamin monophosphate | cytosol | 2.5.1.3 | Glutamicibacter_sp._S15_bc15__testmultiplegenomes.RAST.CDS.562 | -
R_rxn20643: thiC gene name | S-Adenosyl-L-methionine + 5-amino-1-(5-phospho-D-ribosyl)imidazole <-> H+ + L-Methionine + Formate + 4-Amino-2-methyl-5-phosphomethylpyrimidine + 5'-Deoxyadenosine + Carbon monoxide | cytosol | 4.1.99.17 | Glutamicibacter_sp._S15_bc15__testmultiplegenomes.RAST.CDS.3284 | -
R_rxn03075: ATP 4 methyl 5 2 hydroxyethyl thiazole 2 phosphotransferase | ATP + 4-Methyl-5-(2-hydroxyethyl)-thiazole -> H+ + ADP + 4-Methyl-5-(2-phosphoethyl)-thiazole | cytosol | 2.7.1.50 | Glutamicibacter_sp._S15_bc15__testmultiplegenomes.RAST.CDS.563 | -
R_rxn03909: 1 Deoxy D xylulose 5 phosphate pyruvate lyase carboxylating | H+ + Pyruvate + Glyceraldehyde 3-phosphate -> CO2 + 1-deoxy-D-xylulose 5-phosphate | cytosol | 2.2.1.7 | Glutamicibacter_sp._S15_bc15__testmultiplegenomes.RAST.CDS.2883 or Glutamicibacter_sp._S15_bc15__testmultiplegenomes.RAST.CDS.2882 | -
R_rxn23045: glycine oxidase | O2 + Glycine -> Hydrogen peroxide + imogly | cytosol | 1.4.3.19 | Glutamicibacter_sp._S15_bc15__testmultiplegenomes.RAST.CDS.3080 | -

Genes: Glutamicibacter_sp._S15_bc15__testmultiplegenomes.RAST.CDS.2153, Glutamicibacter_sp._S15_bc15__testmultiplegenomes.RAST.CDS.561, Glutamicibacter_sp._S15_bc15__testmultiplegenomes.RAST.CDS.562, Glutamicibacter_sp._S15_bc15__testmultiplegenomes.RAST.CDS.891, Glutamicibacter_sp._S15_bc15__testmultiplegenomes.RAST.CDS.563, Glutamicibacter_sp._S15_bc15__testmultiplegenomes.RAST.CDS.2883, Glutamicibacter_sp._S15_bc15__testmultiplegenomes.RAST.CDS.2882, Glutamicibacter_sp._S15_bc15__testmultiplegenomes.RAST.CDS.3284, Glutamicibacter_sp._S15_bc15__testmultiplegenomes.RAST.CDS.3080